Cardiolipin Biosynthesis CL(16:1(9Z)/16:0/22:5(4Z,7Z,10Z,13Z,16Z)/22:5(7Z,10Z,13Z,16Z,19Z)) (SMP0027517, PW028394)

Organism: Homo sapiens
Category: Metabolite Pathway / Metabolic

Description
Cardiolipin (CL) is an important component of the inner mitochondrial membrane where it constitutes about 20% of the total lipid composition. It is essential for the optimal function of numerous enzymes that are involved in mitochondrial energy metabolism. (Wikipedia) Cardiolipin biosynthesis occurs mainly in the mitochondria, but there also exists an alternative synthesis route for CDP-diacylglycerol that takes place in the endoplasmic reticulum. This second route may supplement this pathway. All membrane-localized enzymes are coloured dark green in the image. First, dihydroxyacetone phosphate (or glycerone phosphate) from glycolysis is used by the cytosolic enzyme glycerol-3-phosphate dehydrogenase [NAD(+)] to synthesize sn-glycerol 3-phosphate. Second, the mitochondrial outer membrane enzyme glycerol-3-phosphate acyltransferase esterifies an acyl-group to the sn-1 position of sn-glycerol 3-phosphate to form 1-acyl-sn-glycerol 3-phosphate (lysophosphatidic acid or LPA). Third, the enzyme 1-acyl-sn-glycerol-3-phosphate acyltransferase converts LPA into phosphatidic acid (PA or 1,2-diacyl-sn-glycerol 3-phosphate) by esterifying an acyl-group to the sn-2 position of the glycerol backbone. PA is then transferred to the inner mitochondrial membrane to continue cardiolipin synthesis. Fourth, magnesium-dependent phosphatidate cytidylyltransferase catalyzes the conversion of PA into CDP-diacylglycerol. Fifth, CDP-diacylglycerol--glycerol-3-phosphate 3-phosphatidyltransferase synthesizes phosphatidylglycerophosphate (PGP). Sixth, phosphatidylglycerophosphatase and protein-tyrosine phosphatase dephosphorylates PGP to form phosphatidylglycerol (PG). Last, cardiolipin synthase catalyzes the synthesis of cardiolipin by transferring a phosphatidyl group from a second CDP-diacylglycerol to PG. It requires a divalent metal cation cofactor.

Reactions and transport
1. NADH + Dihydroxyacetone phosphate + Hydrogen Ion => NAD + Glycerol 3-phosphate; enzyme: Glycerol-3-phosphate dehydrogenase [NAD(+)], cytoplasmic (GPD1)
2. Palmitoleyl-CoA + Glycerol 3-phosphate => Coenzyme A + LPA(16:1(9Z)/0:0); enzyme: Glycerol-3-phosphate acyltransferase 1, mitochondrial (GPAM)
3. LPA(16:1(9Z)/0:0) + Palmityl-CoA => Coenzyme A + PA(16:1(9Z)/16:0); enzyme: 1-acyl-sn-glycerol-3-phosphate acyltransferase epsilon (AGPAT5)
4. Cytidine triphosphate + PA(16:1(9Z)/16:0) => CDP-DG(16:1(9Z)/16:0) + Pyrophosphate; enzyme: Phosphatidate cytidylyltransferase 2 (CDS2); EC 2.7.7.41
5. CDP-DG(16:1(9Z)/16:0) + Glycerol 3-phosphate => Cytidine monophosphate + PGP(16:1(9Z)/16:0); enzyme: CDP-diacylglycerol--glycerol-3-phosphate 3-phosphatidyltransferase, mitochondrial (PGS1); EC 2.7.8.5
6. PGP(16:1(9Z)/16:0) + Water => PG(16:1(9Z)/16:0) + Phosphate; enzyme: Phosphatidylglycerophosphatase and protein-tyrosine phosphatase 1 (PTPMT1)
7. PG(16:1(9Z)/16:0) + CDP-DG(22:5(4Z,7Z,10Z,13Z,16Z)/22:5(7Z,10Z,13Z,16Z,19Z)) => Cytidine monophosphate + CL(16:1(9Z)/16:0/22:5(4Z,7Z,10Z,13Z,16Z)/22:5(7Z,10Z,13Z,16Z,19Z)); enzyme: Cardiolipin synthase (CRLS1)

Linked pathways
Glycolysis via Dihydroxyacetone phosphate

Proteins
Phosphatidate cytidylyltransferase 2 (CDS2, O95674); Cardiolipin synthase (CRLS1, Q9UJA2); CDP-diacylglycerol--glycerol-3-phosphate 3-phosphatidyltransferase, mitochondrial (PGS1, Q32NB8); Glycerol-3-phosphate acyltransferase 1, mitochondrial (GPAM, Q9HCL2); Glycerol-3-phosphate dehydrogenase [NAD(+)], cytoplasmic (GPD1, P21695); Phosphatidylglycerophosphatase and protein-tyrosine phosphatase 1 (PTPMT1, Q8WUK0); 1-acyl-sn-glycerol-3-phosphate acyltransferase epsilon (AGPAT5, Q9NUQ2)

Metabolites
CDP-DG(16:1(9Z)/16:0); CDP-DG(22:5(4Z,7Z,10Z,13Z,16Z)/22:5(7Z,10Z,13Z,16Z,19Z)); CL(16:1(9Z)/16:0/22:5(4Z,7Z,10Z,13Z,16Z)/22:5(7Z,10Z,13Z,16Z,19Z)); Coenzyme A; Cytidine monophosphate; Cytidine triphosphate; Dihydroxyacetone phosphate; Glycerol 3-phosphate; Hydrogen Ion; LPA(16:1(9Z)/0:0); NAD; NADH; PA(16:1(9Z)/16:0); PG(16:1(9Z)/16:0); PGP(16:1(9Z)/16:0); Palmitoleyl-CoA; Palmityl-CoA; Phosphate; Pyrophosphate; Water

References
PMID 16678169, PMID 21173190, PMID 22409430, PMID 18238778, PMID 16460752, PMID 24549054, PMID 7772607, PMID 14702039, PMID 17974005